One subsystem of SRR9275368.asm1 (Gibbons-Lab/2021_microbiome_course_data), a genome-scale metabolic model of an organism or community that the file does not name: 3 reactions and 2 genes.
The model file names no subsystems; reactions are grouped by the subsystem or pathway that their identifiers have in BiGG, VMH, KEGG or MetaCyc, so a group may be only a fragment of its pathway.

- H2O + Salicin 6-phosphate <=> 2-(Hydroxymethyl)phenol + Beta D glucose 6 phosphate in the cytosol. Salicin 6-phosphate glucohydrolase, encoded by k141_1_97.
- Glyceraldehyde 3-phosphate + Nicotinamide adenine dinucleotide + Phosphate => 3-Phospho-D-glyceroyl phosphate + Nicotinamide adenine dinucleotide - reduced + H+ in the cytosol. Glyceraldehyde-3-phosphate dehydrogenase, encoded by k141_316_110.
- ATP + D-Ribulose => ADP + D-Ribulose 5-phosphate + H+ in the cytosol. D-ribulokinase (reversible), no gene assigned.

Genes: k141_1_97, k141_316_110

Subsystem: Energy Production and Conversion